A KEGG organism pathway
Organism: Faecalibacterium prausnitzii L2-6 (Prokaryotes > Bacteria > Clostridia > Faecalibacterium)
The steps and any description are KEGG's general ones. This genome's genes are matched to them by orthology.

[Reactions]
  Phosphatidate => CDP-diacylglycerol. CTP + Phosphatidate <=> Diphosphate + CDP-diacylglycerol (R01799, EC 2.7.7.41). Catalysed by phosphatidate cytidylyltransferase: FP2_05530.
  sn-Glycero-3-phosphocholine => sn-Glycerol 3-phosphate + Choline. sn-Glycero-3-phosphocholine + H2O <=> Choline + sn-Glycerol 3-phosphate (R01030, EC 3.1.4.46). Catalysed by glycerophosphoryl diester phosphodiesterase: FP2_25310.
  sn-Glycerol 3-phosphate <=> Glycerone phosphate. sn-Glycerol 3-phosphate + NAD+ <=> Glycerone phosphate + NADH + H+ (R00842, EC 1.1.1.94). Catalysed by glycerol-3-phosphate dehydrogenase (NAD(P)+): FP2_29130.
  1-Acyl-sn-glycerol 3-phosphate => Phosphatidate. Phosphatidate + CoA <=> 1-Acyl-sn-glycerol 3-phosphate + Acyl-CoA (R02241, EC 2.3.1.51). Catalysed by 1-acyl-sn-glycerol-3-phosphate acyltransferase: FP2_30580.
  sn-Glycerol 3-phosphate <=> Glycerone phosphate. sn-Glycerol 3-phosphate + NADP+ <=> Glycerone phosphate + NADPH + H+ (R00844, EC 1.1.1.94). Catalysed by glycerol-3-phosphate dehydrogenase (NAD(P)+): FP2_29130.
  sn-Glycerol 3-phosphate => 1-Acyl-sn-glycerol 3-phosphate. Acyl phosphate + sn-Glycerol 3-phosphate <=> 1-Acyl-sn-glycerol 3-phosphate + Orthophosphate (R12241, EC 2.3.1.275). Catalysed by acyl phosphate:glycerol-3-phosphate acyltransferase: FP2_02680.
  sn-Glycero-3-phosphoethanolamine => Ethanolamine + sn-Glycerol 3-phosphate. sn-Glycero-3-phosphoethanolamine + H2O <=> Ethanolamine + sn-Glycerol 3-phosphate (R01470, EC 3.1.4.46). Catalysed by glycerophosphoryl diester phosphodiesterase: FP2_25310.
  CDP-diacylglycerol => Phosphatidylglycerophosphate. CDP-diacylglycerol + sn-Glycerol 3-phosphate <=> CMP + Phosphatidylglycerophosphate (R01801, EC 2.7.8.5). Catalysed by CDP-diacylglycerol---glycerol-3-phosphate 3-phosphatidyltransferase: FP2_15090.
  Phosphatidylglycerophosphate => Phosphatidylglycerol. Phosphatidylglycerophosphate + H2O <=> Phosphatidylglycerol + Orthophosphate (R02029, EC 3.1.3.27). Catalysed by phosphatidylglycerophosphatase: FP2_02320.
  Phosphatidylglycerol => Cardiolipin. 2 Phosphatidylglycerol <=> Cardiolipin + Glycerol (R07390, EC 2.7.8.-). Catalysed by cardiolipin synthase A/B: FP2_05150, FP2_14560.

Name of this pathway: Glycerophospholipid metabolism - Faecalibacterium prausnitzii L2-6
KEGG pathway fpr00564
Class: Metabolism > Lipid metabolism
